Listeria_monocytogenes_J0161_FSL_R2_499 (opencobra/cobratoolbox): Histidine metabolism
Organism: Listeria monocytogenes J0161
12 reactions and 12 genes.

- ATP + 5-Phospho-alpha-D-ribose 1-diphosphate -> Diphosphate + 1-(5-Phosphoribosyl)-ATP in the cytosol. ATP phosphoribosyltransferase (EC 2.4.2.17), encoded by 393130.11.peg.612 and 393130.11.peg.611.
- Water + 1-(5-Phosphoribosyl)-ATP -> proton + Diphosphate + 1-(5-Phosphoribosyl)-AMP in the cytosol. phosphoribosyl-ATP pyrophosphatase (EC 3.6.1.31), encoded by 393130.11.peg.604 and 393130.11.peg.605.
- Water + 1-(5-Phosphoribosyl)-AMP -> 1-(5-Phosphoribosyl)-5-[(5-phosphoribosylamino)methylideneamino]imidazole-4-carboxamide in the cytosol. phosphoribosyl-AMP cyclohydrolase (EC 3.5.4.19), encoded by 393130.11.peg.604 and 393130.11.peg.605.
- 1-(5-Phosphoribosyl)-5-[(5-phosphoribosylamino)methylideneamino]imidazole-4-carboxamide <-> 5-[(5-phospho-1-deoxyribulos-1-ylamino)methylideneamino]-1-(5-phosphoribosyl)imidazole-4-carboxamide in the cytosol. 1-(5-phosphoribosyl)-5-[(5-phosphoribosylamino)methylideneamino)imidazole-4-carboxamide isomerase (EC 5.3.1.16), encoded by 393130.11.peg.607.
- L-glutamine + 5-[(5-phospho-1-deoxyribulos-1-ylamino)methylideneamino]-1-(5-phosphoribosyl)imidazole-4-carboxamide -> 5-Amino-1-(5-Phospho-D-ribosyl)imidazole-4-carboxamide + D-erythro-1-(Imidazol-4-yl)glycerol 3-phosphate + L-glutamate(1-) + proton in the cytosol. Imidazole-glycerol-3-phosphate synthase (EC 2.4.2.-, 4.1.3.-, 4.3.2.), encoded by 393130.11.peg.608 or 393130.11.peg.1152.
- D-erythro-1-(Imidazol-4-yl)glycerol 3-phosphate -> Water + 3-(Imidazol-4-yl)-2-oxopropyl phosphate in the cytosol. imidazoleglycerol-phosphate dehydratase (EC 4.2.1.19), encoded by 393130.11.peg.609.
- 2-Oxoglutarate + L-Histidinol phosphate <-> L-glutamate(1-) + 3-(Imidazol-4-yl)-2-oxopropyl phosphate in the cytosol. Histidinol-phosphate aminotransferase (EC 2.6.1.9), encoded by 393130.11.peg.1973.
- Water + L-Histidinol phosphate -> L-Histidinol + hydrogenphosphate in the cytosol. histidinol-phosphatase (EC 3.1.3.15), encoded by 393130.11.peg.613.
- Water + L-Histidinol + 2 Nicotinamide adenine dinucleotide -> 3 proton + L-histidine + 2 Nicotinamide adenine dinucleotide - reduced in the cytosol. histidinol dehydrogenase (EC 1.1.1.23), encoded by 393130.11.peg.610.
- L-Histidinol + Nicotinamide adenine dinucleotide <-> proton + L-Histidinal + Nicotinamide adenine dinucleotide - reduced in the cytosol. L-histidinol:NAD+ oxidoreductase, encoded by 393130.11.peg.610.
- Water + L-Histidinal + Nicotinamide adenine dinucleotide -> 2 proton + L-histidine + Nicotinamide adenine dinucleotide - reduced in the cytosol. L-histidinal:NAD+ oxidoreductase, encoded by 393130.11.peg.610.
- Water + Indole-3-acetamide -> indole-3-acetate + Ammonium in the cytosol. iad[c] amidohydrolase, encoded by 393130.11.peg.300.

Genes: 393130.11.peg.612, 393130.11.peg.611, 393130.11.peg.610, 393130.11.peg.613, 393130.11.peg.1973, 393130.11.peg.608, 393130.11.peg.1152, 393130.11.peg.609, 393130.11.peg.300, 393130.11.peg.604, 393130.11.peg.605, 393130.11.peg.607